One subsystem of Carnobacterium_maltaromaticum_S39_bc39_testmultiplegenomes (TheMEMOLab/SalmonMicrobialGenomeAtlas_SMGA), a genome-scale metabolic model of Carnobacterium maltaromaticum: 3 reactions and 5 genes.

reaction | equation | compartment | EC | gene rule | PMID
glutamate-1-semialdehyde aminotransferase | L-Glutamate 1-semialdehyde <=> 5-Amino-4-oxopentanoate | cytosol | 5.4.3.8 | Carnobacterium_maltaromaticum_S39_bc39__testmultiplegenomes.RAST.CDS.2804 or Carnobacterium_maltaromaticum_S39_bc39__testmultiplegenomes.RAST.CDS.3416 or Carnobacterium_maltaromaticum_S39_bc39__testmultiplegenomes.RAST.CDS.2805 | -
protoporphyrin hydrolase | 3 O2 + 2 Protoporphyrinogen IX => 6 Water + 2 Protoporphyrin | cytosol | - | Carnobacterium_maltaromaticum_S39_bc39__testmultiplegenomes.RAST.CDS.3217 | -
Ferrochelatase, Cytosol | Fe2+ + Protoporphyrin => 2 proton + Protoheme | cytosol | - | Carnobacterium_maltaromaticum_S39_bc39__testmultiplegenomes.RAST.CDS.1146 | -

Genes: Carnobacterium_maltaromaticum_S39_bc39__testmultiplegenomes.RAST.CDS.1146, Carnobacterium_maltaromaticum_S39_bc39__testmultiplegenomes.RAST.CDS.2804, Carnobacterium_maltaromaticum_S39_bc39__testmultiplegenomes.RAST.CDS.3416, Carnobacterium_maltaromaticum_S39_bc39__testmultiplegenomes.RAST.CDS.2805, Carnobacterium_maltaromaticum_S39_bc39__testmultiplegenomes.RAST.CDS.3217

Subsystem: Heme synthesis